Alanine and Aspartate Metabolism in Escherichia coli str. K-12 substr. MG1655
Subsystem of Escherichia coli str. K-12 substr. MG1655 (dsd5kq/UVA-iGEM-2025-Model-), a genome-scale metabolic model of Escherichia coli str. K-12 substr. MG1655. It holds 9 reactions and 13 genes.

1. Alanine racemase, EC 5.1.1.1
   L-Alanine ⇌ D-Alanine  (cytosol)
   Genes: dadX or alr
   Rhea 20249, 20250; KEGG R00401; MetaNetX MNXR95693

2. D-Amino acid dehydrogenase, EC 1.4.99.1
   D-Alanine + FAD + H2O → FADH2 + Ammonium + Pyruvate  (cytosol)
   Genes: dadA
   MetaNetX MNXR97073

3. L-alanine transaminase, EC 2.6.1.2
   2-Oxoglutarate + L-Alanine ⇌ L-Glutamate + Pyruvate  (cytosol)
   Genes: alaA or alaC
   Rhea 19453, 19454; KEGG R00258; MetaNetX MNXR95698

4. Aspartate transaminase, EC 2.6.1.1
   2-Oxoglutarate + L-Aspartate ⇌ L-Glutamate + Oxaloacetate  (cytosol)
   Genes: aspC or tyrB
   Rhea 21824, 21825; KEGG R00355; MetaNetX MNXR96079

5. L-asparaginase, EC 3.5.1.1, 3.5.1.38, 3.5.5.4
   L-Asparagine + H2O → L-Aspartate + Ammonium  (periplasm)
   Genes: ansB
   Rhea 21016, 21017; KEGG R00485; MetaNetX MNXR96056

6. L-aspartase, EC 4.3.1.1
   L-Aspartate → Fumarate + Ammonium  (cytosol)
   Genes: aspA
   Rhea 16601, 16602; KEGG R00490; MetaNetX MNXR96099

7. L-asparaginase, EC 3.5.1.1, 3.5.1.38, 3.5.5.4
   L-Asparagine + H2O → L-Aspartate + Ammonium  (cytosol)
   Genes: ansA or iaaA
   Rhea 21016, 21017; KEGG R00485; MetaNetX MNXR96056

8. Asparagine synthetase, EC 6.3.1.1, 6.3.5.4
   L-Aspartate + ATP + Ammonium → AMP + L-Asparagine + H+ + Diphosphate  (cytosol)
   Genes: asnA or asnB
   Rhea 11372, 11373; KEGG R00483; MetaNetX MNXR96060

9. Asparagine synthase (glutamine-hydrolysing), EC 6.3.5.4
   L-Aspartate + ATP + L-Glutamine + H2O → AMP + L-Asparagine + L-Glutamate + H+ + Diphosphate  (cytosol)
   Genes: asnB
   Rhea 12228, 12229; KEGG R00578; MetaNetX MNXR96059

Genes: dadX, alr, alaA, alaC, aspC, tyrB, aspA, ansA, iaaA, asnA, asnB, ansB, dadA